One subsystem of AGORA2 Enterococcus faecalis B3031, a genome-scale metabolic model of Enterococcus faecalis B3031, version 2.01: 7 reactions and 9 genes.

- L-arabinitol + NADP+ ⇌ L-arabinose + H+ + NADPH in the cytosol. L-arabinitol:NADP oxidoreductase (EC 1.1.1.21), encoded by SA7_RS09540 or SA7_RS07045.
- D-Mannonate → 2-Dehydro-3-deoxy-D-gluconate + H2O in the cytosol. D-mannonate hydrolyase (EC 4.2.1.8), encoded by SA7_RS18980.
- 2-Dehydro-3-deoxy-D-gluconate + ATP → 2-Dehydro-3-deoxy-D-gluconate 6-phosphate + ADP + H+ in the cytosol. 2-dehydro-3-deoxygluconokinase (EC 2.7.1.178, 2.7.1.45), encoded by SA7_RS06045 or SA7_RS14955.
- L-Ribulose 5-phosphate ⇌ L-Xylulose 5-phosphate in the cytosol. L-ribulose-5-phosphate 3-epimerase (EC 5.1.3.22, 5.-.-.-), encoded by 1157361.3.2939_38.peg.
- L-Ribulose 5-phosphate ⇌ D-xylulose 5-phosphate(2-) in the cytosol. L-ribulose-phosphate 4-epimerase (EC 5.1.3.4), encoded by SA7_RS09510.
- ATP + L-xylulose ⇌ ADP + H+ + L-Xylulose 1-phosphate in the cytosol. Rhamnulokinase (EC 2.7.1.5), encoded by SA7_RS06085.
- aldehydo-D-xylose ⇌ D-xylulose in the cytosol. xylose isomerase (EC 5.3.1.5), encoded by SA7_RS06690.

Subsystem: Pentose and glucuronate interconversions